AGORA 1.03 Pseudomonas monteilii QM: Pyrimidine synthesis
Organism: Pseudomonas monteilii QM
12 reactions and 19 genes.

- 2 ATP + L-glutamine + H2O + Bicarbonate -> 2 ADP + Carbamoyl phosphate + L-glutamate(1-) + 2 H+ + phosphate in the cytosol. Carbamoyl-Phosphate Synthase (Glutamine-Hydrolysing) (EC 6.3.5.5), encoded by 1123524.3.peg.1070 or 1123524.3.peg.1071.
- L-aspartate(1-) + Carbamoyl phosphate -> N-Carbamoyl-L-aspartate + H+ + phosphate in the cytosol. aspartate carbamoyltransferase (EC 2.1.3.2), encoded by 1123524.3.peg.1421.
- (S)-dihydroorotate + H2O <-> N-Carbamoyl-L-aspartate + H+ in the cytosol. Dihydroorotase (EC 3.5.2.3), encoded by 1123524.3.peg.1422 or 1123524.3.peg.2915.
- ATP + L-glutamine + H2O + UTP -> ADP + CTP + L-glutamate(1-) + 2 H+ + phosphate in the cytosol. CTP Synthase (Glutamine) (EC 6.3.4.2), encoded by 1123524.3.peg.2000.
- (S)-dihydroorotate + Ubiquinone-8 -> Orotate + Ubiquinol-8 in the cytosol. dihydoorotic acid dehydrogenase (quinone8), encoded by g.24403.CDS.4151.
- Orotate + 5-Phospho-alpha-D-ribose 1-diphosphate -> Orotidine 5-phosphate + Diphosphate in the cytosol. Orotidine-5-phosphate pyrophosphate phosphoribosyltransferase, encoded by 1123524.3.peg.1754.
- H+ + Orotidine 5-phosphate -> CO2 + UMP in the cytosol. Orotidine-5-Phosphate Decarboxylase (EC 4.1.1.23), encoded by 1123524.3.peg.4319.
- (S)-dihydroorotate + Menaquinone 8 -> Menaquinol 8 + Orotate in the cytosol. dihydroorotic acid (menaquinone-8), encoded by g.24403.CDS.4151.
- (S)-dihydroorotate + Fumarate -> Orotate + Succinate in the cytosol. Fumarate dependent DHORD (EC 1.3.98.1), encoded by 1123524.3.peg.4109.
- GTP + Thymidine -> dTMP + GDP + H+ in the cytosol. thymidine kinase GTPThymidine, no gene assigned.
- ATP + Uridine -> ADP + H+ + UMP in the cytosol. Uridine Kinase (ATP:Uridine) (EC 2.7.1.213, 2.7.1.48), no gene assigned.
- alpha-D-Ribose 5-phosphate + uracil <-> H2O + Pseudouridine 5-phosphate in the cytosol. yUMP synthetase, encoded by ((g.24403.CDS.4220 or g.24403.CDS.346) and (g.24403.CDS.1731)) or ((g.24403.CDS.242) and (g.24403.CDS.4076) and (g.24403.CDS.1579) and (g.24403.CDS.2359) and (g.24403.CDS.2842) and (g.24403.CDS.4011)).